Others in Escherichia coli KTE163
Subsystem of AGORA2 Escherichia coli KTE163, a genome-scale metabolic model of Escherichia coli KTE163, version 2.01. It holds 6 reactions and 8 genes.

1. Carnityl-CoA dehydratse, EC 4.2.1.149
   L-Carnitinyl-CoA <-> crotonobetainyl-CoA + H2O  (cytosol)
   Genes: WP_000004404.1 or WKG_RS22850
   MetaNetX MNXR20191

2. 2,3-dihydroxybenzoate adenylate synthase, EC 2.7.7.58
   2,3-Dihydroxybenzoate + ATP + H+ -> (2,3-Dihydroxybenzoyl)adenylate + Diphosphate  (cytosol)
   Genes: WKG_RS19830
   MetaNetX MNXR1543

3. Protein arginine iminohydrolase
   L-Arginyl-Protein + H2O + H+ <-> Ammonium + Protein L-citrulline  (cytosol)
   Genes: WKG_RS20455

4. NADPH protein-disulfide oxidoreductase
   NADP+ + Protein dithiol <-> H+ + NADPH + Protein disulfide  (cytosol)
   Genes: WKG_RS01435
   MetaNetX MNXR7442

5. triphosphoribosyl-dephospho-CoA synthase
   ATP + Dephospho-CoA + H+ <-> Adenine + 2-(5-triphosphoribosyl)-3-dephospho-CoA  (cytosol)
   Genes: WP_001295473.1 or WKG_RS09710

6. Peptide-methionine thioredoxin-disulfide S-oxidoreductase
   H2O + Peptide-L-methionine + Oxidized thioredoxin <-> Peptide-L-methionine (R)-S-oxide + Reduced thioredoxin  (cytosol)
   Genes: WKG_RS13340
   MetaNetX MNXR85179